GCA_900475675.1 (dienerlab/2026_strain_course): ppGpp biosynthesis
Organism: an organism or community that the file does not name
16 reactions and 3 genes.

reaction | equation | compartment | EC | gene rule | PMID
rxn00107_c0: ATP:2'-deoxy-5-hydroxymethylcytidine-5'-diphosphate phosphotransferase | ATP + 2'-Deoxy-5-hydroxymethylcytidine-5'-diphosphate ⇌ ADP + 2'-Deoxy-5-hydroxymethylcytidine-5'-triphosphate | cytosol | 2.7.4.6 | LS483403_1_1123 | -
rxn00117_c0: ATP:UDP phosphotransferase | ATP + UDP ⇌ ADP + UTP | cytosol | 2.7.4.6 | LS483403_1_1123 | -
rxn00237_c0: ATP:GDP phosphotransferase | ATP + GDP ⇌ ADP + GTP | cytosol | 2.7.4.6 | LS483403_1_1123 | -
rxn00238_c0: ATP:nucleoside-diphosphate phosphotransferase | ATP + NDP ⇌ ADP + NTP | cytosol | 2.7.4.6 | LS483403_1_1123 | -
rxn00303_c0: ATP:GTP 3'-diphosphotransferase | ATP + GTP → 2 H+ + AMP + Guanosine 5'-triphosphate,3'-diphosphate | cytosol | 2.7.6.5 | LS483403_1_162 or LS483403_1_726 | -
rxn02449_c0: Guanosine 3'-diphosphate 5'-triphosphate 5'-phosphohydrolase | H2O + Guanosine 5'-triphosphate,3'-diphosphate → Phosphate + H+ + Guanosine 3',5'-bis(diphosphate) | cytosol | 3.6.1.40 | - | -
rxn00242_c0: guanosine-3',5'-bis(diphosphate) 3'-diphosphohydrolase | H2O + Guanosine 3',5'-bis(diphosphate) → PPi + GDP | cytosol | 3.1.7.2 | LS483403_1_162 | -
rxn00409_c0: ATP:CDP phosphotransferase | ATP + CDP ⇌ ADP + CTP | cytosol | 2.7.4.6 | LS483403_1_1123 | -
rxn00515_c0: ATP:IDP phosphotransferase | ATP + IDP ⇌ ADP + ITP | cytosol | 2.7.4.6 | LS483403_1_1123 | -
rxn00839_c0: ATP:dADP phosphotransferase | ATP + dADP ⇌ ADP + dATP | cytosol | 2.7.4.6 | LS483403_1_1123 | -
rxn01353_c0: ATP:dGDP phosphotransferase | ATP + dGDP ⇌ ADP + dGTP | cytosol | 2.7.4.6 | LS483403_1_1123 | -
rxn01512_c0: ATP:dTDP phosphotransferase | ATP + dTDP ⇌ ADP + TTP | cytosol | 2.7.4.6 | LS483403_1_1123 | -
rxn01673_c0: ATP:dCDP phosphotransferase | ATP + dCDP ⇌ ADP + dCTP | cytosol | 2.7.4.6 | LS483403_1_1123 | -
rxn01678_c0: ATP:dUDP phosphotransferase | ATP + dUDP ⇌ ADP + dUTP | cytosol | 2.7.4.6 | LS483403_1_1123 | -
rxn02517_c0: ATP:dIDP phosphotransferase | ATP + dIDP ⇌ ADP + dITP | cytosol | 2.7.4.6 | LS483403_1_1123 | -
rxn08598_c0: GDP diphosphokinase | ATP + GDP → 2 H+ + AMP + Guanosine 3',5'-bis(diphosphate) | cytosol | 2.7.6.5 | LS483403_1_162 or LS483403_1_726 | -

Genes: LS483403_1_1123, LS483403_1_162, LS483403_1_726